# Leucine Biosynthesis (SMP0392623)

Organism: Escherichia coli (strain K12)
Category: Metabolite Pathway / Metabolic
Propagated by homology from SMP0000831

## Summary
Leucine biosynthesis involves a five-step conversion process starting with the valine precursor 2-keto-isovalerate interacting with acetyl-CoA and water through a 2-isopropylmalate synthase resulting in Coenzyme A, hydrogen Ion and 2-isopropylmalic acid. The latter compound reacts with isopropylmalate isomerase which dehydrates the compound resulting in a Isopropylmaleate. This compound reacts with water through a isopropylmalate isomerase resulting in 3-isopropylmalate. This compound interacts with a NAD-driven D-malate / 3-isopropylmalate dehydrogenase results in 2-isopropyl-3-oxosuccinate. This compound interacts spontaneously with hydrogen resulting in the release of carbon dioxide and ketoleucine. Ketoleucine interacts in a reversible reaction with L-glutamic acid through a branched-chain amino-acid aminotransferase resulting in Oxoglutaric acid and L-leucine. L-leucine can then be exported outside the cytoplasm through a transporter: L-amino acid efflux transporter. In the final step, ketoleucine can be catalyzed to form L-leucine by branched-chain amino-acid aminotransferase (IlvE) and tyrosine aminotransferase (TryB). L-Glutamic acid can also be transformed into oxoglutaric acid by these two enzymes. Tyrosine aminotransferase can be suppressed by lecuine, and inhibited by 2-keto-isovarlerate and its end product, tyrosine. 2-ketoisocaproate can not be introduced if 2-keto-isovarlerate inhibit TyrB and IlvE is absent.

## References
PMID 8905232, PMID 9278503, PMID 16738553